AGORA2 Escherichia coli O111 H8 str CVM9602: Cholesterol metabolism
Organism: Escherichia coli O111 H8 str CVM9602
4 reactions and 3 genes.

1. Dimethylallyltranstransferase (DMATT), EC 2.5.1.1
   Dimethylallyl diphosphate + Isopentenyl diphosphate => Geranyl diphosphate + Diphosphate  (cytosol)
   Genes: unknown gene and BC49_RS20770 and unknown gene and BC49_RS19405

2. Geranyltranstransferase (GRTT), EC 2.5.1.10
   Geranyl diphosphate + Isopentenyl diphosphate => Farnesyl diphosphate + Diphosphate  (cytosol)
   Genes: unknown gene and BC49_RS20770 and BC49_RS19405 and unknown gene

3. Farnesyltranstransferase (FRTT), EC 2.5.1.29
   Farnesyl diphosphate + Isopentenyl diphosphate => 2-trans,6-trans,10-trans-geranylgeranyl diphosphate(3-) + Diphosphate  (cytosol)
   Genes: BC49_RS20770

4. Farnesyltranstransferase (Trans, Trans, Cis-Geranylgeranyl Diphosphate-Generating) (FT), EC 2.5.1.-
   Farnesyl diphosphate + Isopentenyl diphosphate => Diphosphate + trans,trans,cis-Geranylgeranyl diphosphate  (cytosol)
   Genes: BC49_RS23655

Genes: BC49_RS20770, BC49_RS19405, BC49_RS23655